One subsystem of universal_model_io (krotlkpt/D_glgC_FBA), a genome-scale metabolic model of an organism or community that the file does not name: 8 reactions.
The model file names no subsystems; reactions are grouped by the subsystem or pathway that their identifiers have in BiGG, VMH, KEGG or MetaCyc, so a group may be only a fragment of its pathway.

reaction | equation | compartment | EC | gene rule | PMID
4 Hydroxypentanoate CoA ligase | 4 Hydroxypentanoate + ATP C10H12N5O13P3 + Coenzyme A => 4 Hydroxypentanoyl CoA + AMP C10H12N5O7P + Diphosphate | cytosol | - | - | -
4 Hydroxypentanoyl CoA kinase | 4 Hydroxypentanoyl CoA + ATP C10H12N5O13P3 => 4 Phosphooxypentanoyl CoA + ADP C10H12N5O10P2 + H+ | cytosol | - | - | -
4 (Phosphooxy pentanoyl CoA mutase | 4 Phosphooxypentanoyl CoA => 3 Pentenoyl CoA + Phosphate | cytosol | - | - | -
4 (Phosphooxy pentanoyl CoA mutase | 3 Pentenoyl CoA => 2 Pentenoyl CoA | cytosol | - | - | -
4 (Phosphooxy pentanoyl CoA mutase | 2 Pentenoyl CoA + H2O => 3-Hydroxypentoyl-CoA | cytosol | - | - | -
Levulinate CoA ligase | 4 Oxopentanoate + ATP C10H12N5O13P3 + Coenzyme A => 4 Oxopentanoyl CoA + AMP C10H12N5O7P + Diphosphate | cytosol | - | - | -
4 Oxopentanoyl CoA 4 dehydrogenase (NAD) | 4 Oxopentanoyl CoA + H+ + Nicotinamide adenine dinucleotide - reduced => 4 Hydroxypentanoyl CoA + Nicotinamide adenine dinucleotide | cytosol | - | - | -
4 Oxopentanoyl CoA 4 dehydrogenase (NADP) | 4 Oxopentanoyl CoA + H+ + Nicotinamide adenine dinucleotide phosphate - reduced => 4 Hydroxypentanoyl CoA + Nicotinamide adenine dinucleotide phosphate | cytosol | - | - | -

Subsystem: Alternate Carbon, Levulinate Metabolism